Glyoxylate and dicarboxylate metabolism in Atopobium sp. UBA1382
Subsystem of 1946064.0 (lanl/friendlyNets), a genome-scale metabolic model of Atopobium sp. UBA1382. It holds 4 reactions and 4 genes.
The model file names no subsystems; reactions are grouped by the subsystem or pathway that their identifiers have in BiGG, VMH, KEGG or MetaCyc, so a group may be only a fragment of its pathway.

1. (R)-Glycerate:NAD+ oxidoreductase, EC 1.1.1.60
   NAD + Glycerate <=> Tartronate semialdehyde + NADH + H+  (cytosol)
   Genes: QUC04869.1 or QUC03164.1

2. (R)-Glycerate:NADP+ oxidoreductase, EC 1.1.1.60
   NADP + Glycerate <=> NADPH + H+ + Tartronate semialdehyde  (cytosol)
   Genes: QUC04869.1 or QUC03164.1

3. 4-hydroxy-2-oxoglutarate glyoxylate-lyase (pyruvate-forming), EC 4.1.3.16, 4.1.3.42
   4-Hydroxy-2-oxoglutarate <=> Glyoxalate + Pyruvate  (cytosol)
   Genes: QUC04972.1 and QUC04972.1

4. 2-Phosphoglycolate phosphohydrolase, EC 3.1.3.18
   2-Phosphoglycolate + H2O => Glycolate + Phosphate  (cytosol)
   Genes: QUC02383.1

Genes: QUC04869.1, QUC03164.1, QUC04972.1, QUC02383.1